Phosphatidylethanolamine Biosynthesis PE(20:0/20:4(5Z,8Z,11Z,14Z)-OH(18R)) (SMP0127341, PW128960)

Organism: Homo sapiens
Category: Metabolite Pathway / Metabolic

Summary:
Phosphatidylethanolamines (PE) are a class of phospholipids that incorporate a phosphoric acid headgroup into a diacylglycerol backbone. They are the second most abundant phospholipid in eukaryotic cell membranes, and contrary to phosphatidylcholine, it is concentrated with phosphatidylserine in the cell membrane's inner leaflet. In Homo sapiens, there exist two phosphatidylethanolamine biosynthesis pathways. In the visualization, all enzymes that are dark green in colour are membrane-localized. The first pathway synthesizes phosphatidylethanolamine from ethanolamine via the Kennedy pathway. First, the cytosol-localized enzyme choline/ethanolamine kinase catalyzes the conversion of choline into phosphocholine. Second, choline-phosphate cytidylyltransferase, localized to the endoplasmic reticulum membrane, catalyzes the conversion of phosphocholine to CDP-choline. Last, choline/ethanolaminephosphotransferase catalyzes phosphatidylcholine biosynthesis from CDP-choline. It requires either magnesium or manganese ions as cofactors. Phosphatidylethanolamine is also synthesized from phosphatidylserine at the mitochondrial inner membrane by phosphatidylserine decarboxylase. Phosphatidylserine, itself, is synthesized using a base-exchange reaction with phosphatidylcholine. This reaction is catalyzed by phosphatidylserine synthase which is located in the endoplasmic reticulum membrane.

Reactions among these elements:
1. Ethanolamine + Adenosine triphosphate => O-Phosphoethanolamine + Adenosine diphosphate + Hydrogen Ion; catalysed by Choline/ethanolamine kinase (CHKA)
2. Cytidine triphosphate + O-Phosphoethanolamine => Pyrophosphate + CDP-ethanolamine; catalysed by Ethanolamine-phosphate cytidylyltransferase (PCYT2)

Proteins:
Choline/ethanolamine kinase (CHKB, Q9Y259); Ethanolamine-phosphate cytidylyltransferase (PCYT2, Q99447); PhosphatidylSerine SYnthase; Choline/EthanolaminePhosphoTransferase

Genes in the diagram:
CHKA, PTDSS1, PISD, CEPT1

Metabolites:
Adenosine diphosphate; Adenosine triphosphate; Carbon dioxide; CDP-ethanolamine; Choline; Cytidine monophosphate; Cytidine triphosphate; Ethanolamine; Hydrogen Ion; L-Serine; O-Phosphoethanolamine; Phosphatidylcholine; Pyrophosphate

References:
PMID 22791820, PMID 10893425, PMID 19915674, PMID 1618328, PMID 16554811, PMID 15489334, PMID 9083101, PMID 14702039